Metabolic pathways - Lysobacter enzymogenes M497-1 (part 6 of 8)
KEGG pathway lem01100
Organism: Lysobacter enzymogenes M497-1 (Prokaryotes > Bacteria > other Gammaproteobacteria > Lysobacter)
Derived from the reference map by orthology, which does not show that the pathway is active here.

Further reactions:
  O-Acetyl-L-serine + Hydrogen sulfide <=> L-Cysteine. O-Acetyl-L-serine + Hydrogen sulfide <=> L-Cysteine + Acetate (R00897, EC 2.5.1.47). Catalysed by cysteine synthase: LEN_3695, LEN_3964.
  Sphingosine 1-phosphate <=> Ethanolamine phosphate. Sphingosine 1-phosphate <=> Ethanolamine phosphate + Hexadecenal (R06516, EC 4.1.2.27). Catalysed by sphinganine-1-phosphate aldolase: gadB (LEN_2675).
  D-Glucose 1-phosphate <=> D-Glucose 6-phosphate (R08639, EC 5.4.2.2). Catalysed by phosphomannomutase / phosphoglucomutase: manB.
  2-Methyl-6-solanyl-1,4-benzoquinol <=> Plastoquinol-9. S-Adenosyl-L-methionine + 2-Methyl-6-solanyl-1,4-benzoquinol <=> S-Adenosyl-L-homocysteine + Plastoquinol-9 (R10709, EC 2.1.1.295). Catalysed by MPBQ/MSBQ methyltransferase: LEN_2498.
  Hexadecanoic acid <=> Palmitoyl-CoA. ATP + Hexadecanoic acid + CoA <=> AMP + Palmitoyl-CoA + Diphosphate (R01280, EC 6.2.1.3). Catalysed by long-chain-fatty-acid---CoA ligase: LEN_2756, fadD (LEN_4368).
  Ubiquinone + NADH + H+ => Ubiquinol + NAD+. Ubiquinone + NADH + H+ + 4 H+ <=> Ubiquinol + NAD+ + 4 H+ (R11945, EC 7.1.1.2). Catalysed by NADH-quinone oxidoreductase subunit A: nuoA (LEN_2880); NADH-quinone oxidoreductase subunit B: LEN_2879; NADH-quinone oxidoreductase subunit C: nuoC (LEN_2878); NADH-quinone oxidoreductase subunit D: nuoD (LEN_2877); NADH-quinone oxidoreductase subunit E: nuoE (LEN_2876); NADH-quinone oxidoreductase subunit F: nuoF (LEN_2875); NADH-quinone oxidoreductase subunit G: nuoG (LEN_2874); NADH-quinone oxidoreductase subunit H: nuoH (LEN_2873); NADH-quinone oxidoreductase subunit I: LEN_2872; NADH-quinone oxidoreductase subunit J: nuoJ (LEN_2871); NADH-quinone oxidoreductase subunit K: nuoK (LEN_2870); NADH-quinone oxidoreductase subunit L: nuoL (LEN_2869); NADH-quinone oxidoreductase subunit M: nuoM (LEN_2868); NADH-quinone oxidoreductase subunit N: nuoN (LEN_2867).
  D-Ribose 5-phosphate <=> 5-Phospho-alpha-D-ribose 1-diphosphate. ATP + D-Ribose 5-phosphate <=> AMP + 5-Phospho-alpha-D-ribose 1-diphosphate (R01049, EC 2.7.6.1). Catalysed by ribose-phosphate pyrophosphokinase: prsA (LEN_1335).
  2-Oxoadipate <=> Glutaryl-CoA. 2-Oxoadipate + CoA + NAD+ <=> Glutaryl-CoA + CO2 + NADH + H+ (R01933, EC 1.2.1.-). Catalysed by dihydrolipoyl dehydrogenase: LEN_2300, lpdA; 2-oxoglutarate dehydrogenase E2 component (dihydrolipoamide succinyltransferase): LEN_2301.
  Malonyl-[acyl-carrier protein] + Hexadecanoyl-[acp] <=> 3-Oxostearoyl-[acp]. Hexadecanoyl-[acp] + Malonyl-[acyl-carrier protein] <=> 3-Oxostearoyl-[acp] + Acyl-carrier protein + CO2 (R07762, EC 2.3.1.179, 2.3.1.41). Catalysed by 3-oxoacyl-[acyl-carrier-protein] synthase I: LEN_0472; 3-oxoacyl-[acyl-carrier-protein] synthase II: LEN_3271.
  3-Oxostearoyl-[acp] <=> (3R)-3-Hydroxyoctadecanoyl-[acyl-carrier protein]. 3-Oxostearoyl-[acp] + NADPH + H+ <=> (3R)-3-Hydroxyoctadecanoyl-[acyl-carrier protein] + NADP+ (R07763, EC 1.1.1.100). Catalysed by 3-oxoacyl-[acyl-carrier protein] reductase: LEN_0405, LEN_0468, LEN_0697, LEN_2373, LEN_2597, LEN_2855, fabG.
  (3R)-3-Hydroxyoctadecanoyl-[acyl-carrier protein] <=> (2E)-Octadecenoyl-[acp]. (3R)-3-Hydroxyoctadecanoyl-[acyl-carrier protein] <=> (2E)-Octadecenoyl-[acp] + H2O (R07764, EC 2.3.1.-, 4.2.1.-). Catalysed by 3-hydroxyacyl-[acyl-carrier-protein] dehydratase: LEN_1733.
  Retinol <=> Retinal. Retinol + NAD+ <=> Retinal + NADH + H+ (R02124, EC 1.1.1.1). Catalysed by S-(hydroxymethyl)glutathione dehydrogenase / alcohol dehydrogenase: LEN_4602.
  CoA <=> Acyl-carrier protein. CoA + Apo-[acyl-carrier protein] <=> Adenosine 3',5'-bisphosphate + Acyl-carrier protein (R01625, EC 2.7.8.7, 2.7.8.-). Catalysed by enterobactin synthetase component D / holo-[acyl-carrier protein] synthase: entD (LEN_0188); 4'-phosphopantetheinyl transferase: LEN_2584, pptA (LEN_4770).
  Pantetheine 4'-phosphate <=> Dephospho-CoA. Dephospho-CoA + H2O <=> Pantetheine 4'-phosphate + AMP (R03036, EC 3.6.1.9). Catalysed by nucleoside triphosphate diphosphatase: mazG (LEN_1215).
  Acetoacetyl-CoA <=> Acetoacetate. Succinyl-CoA + Acetoacetate <=> Succinate + Acetoacetyl-CoA (R00410, EC 2.8.3.5). Catalysed by 3-oxoacid CoA-transferase subunit A: LEN_0975; 3-oxoacid CoA-transferase subunit B: LEN_0976.
  (S)-3-Hydroxybutanoyl-CoA <=> (R)-3-Hydroxybutanoyl-CoA (R03276, EC 5.1.2.3). Catalysed by 3-hydroxyacyl-CoA dehydrogenase / enoyl-CoA hydratase / 3-hydroxybutyryl-CoA epimerase: LEN_3265.
  (R)-3-Hydroxybutanoyl-CoA <=> Poly-beta-hydroxybutyrate. n (R)-3-Hydroxybutanoyl-CoA <=> Poly-beta-hydroxybutyrate + n CoA (R04254, EC 2.3.1.304). Catalysed by poly[(R)-3-hydroxyalkanoate] polymerase subunit PhaC: phbC (LEN_2173); poly[(R)-3-hydroxyalkanoate] polymerase subunit PhaE: LEN_2172.
  Poly-beta-hydroxybutyrate <=> (R)-3-((R)-3-Hydroxybutanoyloxy)butanoate. Poly-beta-hydroxybutyrate + H2O <=> Poly[(R)-3-hydroxybutanoate]x + (R)-3-((R)-3-Hydroxybutanoyloxy)butanoate (R05118, EC 3.1.1.75). Catalysed by poly(3-hydroxybutyrate) depolymerase: phaZ (LEN_3517).
  (R)-3-((R)-3-Hydroxybutanoyloxy)butanoate <=> (R)-3-Hydroxybutanoate. (R)-3-((R)-3-Hydroxybutanoyloxy)butanoate + H2O <=> 2 (R)-3-Hydroxybutanoate (R00048, EC 3.1.1.22). Catalysed by hydroxybutyrate-dimer hydrolase: LEN_2170.
  Crotonoyl-CoA <=> Butanoyl-CoA. Butanoyl-CoA + NAD+ <=> Crotonoyl-CoA + NADH + H+ (R01171, EC 1.3.1.44). Catalysed by enoyl-[acyl-carrier protein] reductase / trans-2-enoyl-CoA reductase (NAD+): fabI.
  3-Oxopropanoate <=> beta-Alanine. beta-Alanine + 2-Oxoglutarate <=> 3-Oxopropanoate + L-Glutamate (R00908, EC 2.6.1.19, 2.6.1.55). Catalysed by 4-aminobutyrate aminotransferase / (S)-3-amino-2-methylpropionate transaminase / 5-aminovalerate transaminase: LEN_0212; taurine---2-oxoglutarate transaminase: LEN_4366.
  Propanoyl-CoA <=> 2-Methylacetoacetyl-CoA. Propanoyl-CoA + Acetyl-CoA <=> CoA + 2-Methylacetoacetyl-CoA (R00927, EC 2.3.1.16). Catalysed by acetyl-CoA acyltransferase: LEN_2116.
  Propanoyl-CoA <=> Enzyme N6-(S-propyldihydrolipoyl)lysine. Propanoyl-CoA + Enzyme N6-(dihydrolipoyl)lysine <=> CoA + Enzyme N6-(S-propyldihydrolipoyl)lysine (R10998, EC 2.3.1.168). Catalysed by 2-oxoisovalerate dehydrogenase E2 component (dihydrolipoyl transacylase): LEN_0901.
  2,5-Dichloro-4-oxohex-2-enedioate <=> 2,5-Dichloro-carboxymethylenebut-2-en-4-olide. 2,5-Dichloro-carboxymethylenebut-2-en-4-olide + H2O <=> 2,5-Dichloro-4-oxohex-2-enedioate (R06835, EC 3.1.1.45). Catalysed by carboxymethylenebutenolidase: LEN_1914.
  L-Glutamate <=> L-Glutamine. L-Glutamine + H2O <=> L-Glutamate + Ammonia (R00256, EC 6.3.5.5). Catalysed by carbamoyl-phosphate synthase large subunit: carB; carbamoyl-phosphate synthase small subunit: carA.
  2-Oxoglutaramate <=> 2-Oxoglutarate. 2-Oxoglutaramate + H2O <=> 2-Oxoglutarate + Ammonia (R00269, EC 3.5.1.3). Catalysed by omega-amidase: LEN_2235.
  2-Oxoglutarate <=> L-Glutamate. 2 L-Glutamate + NADP+ <=> L-Glutamine + 2-Oxoglutarate + NADPH + H+ (R00114, EC 1.4.1.13). Catalysed by glutamate synthase (NADPH) large chain: gltB; glutamate synthase (NADPH) small chain: gltD.
  L-Glutamate <=> (S)-1-Pyrroline-5-carboxylate. (S)-1-Pyrroline-5-carboxylate + NAD+ + 2 H2O <=> L-Glutamate + NADH + H+ (R00707, EC 1.2.1.88). Catalysed by RHH-type transcriptional regulator, proline utilization regulon repressor / proline dehydrogenase / delta 1-pyrroline-5-carboxylate dehydrogenase: LEN_4660.
  2-Oxoglutarate <=> L-Glutamate. L-Glutamate + NAD+ + H2O <=> 2-Oxoglutarate + Ammonia + NADH + H+ (R00243, EC 1.4.1.2). Catalysed by glutamate dehydrogenase: gdhA (LEN_2338).
  Glyoxylate <=> Glycolate. Glycolate + NADP+ <=> Glyoxylate + NADPH + H+ (R00465, EC 1.1.1.79). Catalysed by glyoxylate/hydroxypyruvate/2-ketogluconate reductase: LEN_2896.
  (4R)-4-Hydroxy-2-oxoglutarate <=> L-erythro-4-Hydroxyglutamate. L-erythro-4-Hydroxyglutamate + 2-Oxoglutarate <=> (4R)-4-Hydroxy-2-oxoglutarate + L-Glutamate (R05052, EC 2.6.1.1). Catalysed by aspartate aminotransferase: aspC.
  L-erythro-4-Hydroxyglutamate <=> L-1-Pyrroline-3-hydroxy-5-carboxylate. L-1-Pyrroline-3-hydroxy-5-carboxylate + NAD+ + 2 H2O <=> L-erythro-4-Hydroxyglutamate + NADH + H+ (R04444, EC 1.2.1.88). Catalysed by RHH-type transcriptional regulator, proline utilization regulon repressor / proline dehydrogenase / delta 1-pyrroline-5-carboxylate dehydrogenase: LEN_4660.
  L-erythro-4-Hydroxyglutamate <=> L-1-Pyrroline-3-hydroxy-5-carboxylate. L-1-Pyrroline-3-hydroxy-5-carboxylate + NADP+ + 2 H2O <=> L-erythro-4-Hydroxyglutamate + NADPH + H+ (R04445, EC 1.2.1.88). Catalysed by RHH-type transcriptional regulator, proline utilization regulon repressor / proline dehydrogenase / delta 1-pyrroline-5-carboxylate dehydrogenase: LEN_4660.
  L-erythro-4-Hydroxyglutamate <=> L-4-Hydroxyglutamate semialdehyde. L-erythro-4-Hydroxyglutamate + NADH + H+ <=> L-4-Hydroxyglutamate semialdehyde + NAD+ + H2O (R05051, EC 1.2.1.88). Catalysed by RHH-type transcriptional regulator, proline utilization regulon repressor / proline dehydrogenase / delta 1-pyrroline-5-carboxylate dehydrogenase: LEN_4660.
  Glyoxylate <=> Glycolate. Glycolate + Acceptor <=> Glyoxylate + Reduced acceptor (R00476, EC 1.1.99.14). Catalysed by glycolate dehydrogenase iron-sulfur subunit: LEN_0941.
  Hydroxypyruvate <=> 2-Hydroxy-3-oxopropanoate (R01394, EC 5.3.1.22). Catalysed by hydroxypyruvate isomerase: gip (LEN_2538).
  Glycine <=> L-2-Amino-3-oxobutanoic acid. Acetyl-CoA + Glycine <=> CoA + L-2-Amino-3-oxobutanoic acid (R00371, EC 2.3.1.29). Catalysed by glycine C-acetyltransferase: LEN_2801, kbl (LEN_3620).
  L-Threonine <=> L-2-Amino-3-oxobutanoic acid. L-Threonine + NAD+ <=> L-2-Amino-3-oxobutanoic acid + NADH + H+ (R01465, EC 1.1.1.103). Catalysed by threonine 3-dehydrogenase: tdh (LEN_3619).
  L-Aspartate <=> D-Aspartate (R00491, EC 5.1.1.13). Catalysed by aspartate racemase: LEN_3866.
  Acetate <=> Acetyl adenylate. ATP + Acetate <=> Diphosphate + Acetyl adenylate (R00316, EC 6.2.1.1). Catalysed by acetyl-CoA synthetase: acsA.
  Acetyl adenylate <=> Acetyl-CoA. Acetyl adenylate + CoA <=> AMP + Acetyl-CoA (R00236, EC 6.2.1.1). Catalysed by acetyl-CoA synthetase: acsA.
  alpha-D-Ribose 1-methylphosphonate 5-triphosphate <=> alpha-D-Ribose 1-methylphosphonate 5-phosphate. alpha-D-Ribose 1-methylphosphonate 5-triphosphate + H2O <=> alpha-D-Ribose 1-methylphosphonate 5-phosphate + Diphosphate (R10186, EC 3.6.1.63). Catalysed by alpha-D-ribose 1-methylphosphonate 5-triphosphate diphosphatase: phnM (LEN_3713).
  Acetyl phosphate <=> Acetate. Acetyl phosphate + H2O <=> Acetate + Orthophosphate (R00317, EC 3.6.1.7). Catalysed by acylphosphatase: acyP (LEN_1317).
  Pyruvate <=> Acetyl-CoA. Pyruvate + CoA + NAD+ <=> Acetyl-CoA + CO2 + NADH + H+ (R00209, EC 1.2.1.104). Catalysed by pyruvate dehydrogenase E1 component: LEN_0510; dihydrolipoyl dehydrogenase: LEN_2300, lpdA; pyruvate dehydrogenase E2 component (dihydrolipoyllysine-residue acetyltransferase): bkdH (LEN_4270).
  Pyruvate <=> L-Cysteine. L-Cysteine + H2O <=> Hydrogen sulfide + Pyruvate + Ammonia (R00782, EC 4.4.1.1, 4.4.1.13). Catalysed by cystathionine gamma-lyase: metB; cysteine-S-conjugate beta-lyase: LEN_4311.
  L-Cystine <=> Thiocysteine. L-Cystine + H2O <=> Pyruvate + Ammonia + Thiocysteine (R02408, EC 4.4.1.1, 4.4.1.13). Catalysed by cystathionine gamma-lyase: metB; cysteine-S-conjugate beta-lyase: LEN_4311.
  L-Cysteate <=> 3-Sulfopyruvate. L-Cysteate + 2-Oxoglutarate <=> 3-Sulfopyruvate + L-Glutamate (R02433, EC 2.6.1.1). Catalysed by aspartate aminotransferase: aspC.
  D-Alanine <=> D-Alanyl-D-alanine. ATP + 2 D-Alanine <=> ADP + Orthophosphate + D-Alanyl-D-alanine (R01150, EC 6.3.2.4). Catalysed by D-alanine-D-alanine ligase: ddlA (LEN_1065).
  Pyruvate <=> Mercaptopyruvate. Mercaptopyruvate + Thioredoxin <=> Hydrogen sulfide + Pyruvate + Thioredoxin disulfide (R03105, EC 2.8.1.2). Catalysed by thiosulfate/3-mercaptopyruvate sulfurtransferase: sseB (LEN_1791).
  L-Cysteine <=> D-Cysteine (R00903, EC 5.1.1.10). Catalysed by amino-acid racemase: LEN_0069.
  3-Sulfinylpyruvate <=> 3-Sulfino-L-alanine. 3-Sulfino-L-alanine + 2-Oxoglutarate <=> 3-Sulfinylpyruvate + L-Glutamate (R02619, EC 2.6.1.1). Catalysed by aspartate aminotransferase: aspC.
  Taurine <=> Sulfoacetaldehyde. Taurine + 2-Oxoglutarate <=> Sulfoacetaldehyde + L-Glutamate (R01684, EC 2.6.1.55). Catalysed by taurine---2-oxoglutarate transaminase: LEN_4366.
  Mercaptopyruvate <=> L-Cysteine. L-Cysteine + 2-Oxoglutarate <=> Mercaptopyruvate + Glutamate (R00896, EC 2.6.1.1). Catalysed by aspartate aminotransferase: aspC.
  Phosphoenolpyruvate <=> Pyruvate. Nucleoside triphosphate + Pyruvate <=> NDP + Phosphoenolpyruvate (R02320, EC 2.7.1.40). Catalysed by pyruvate kinase: pykA.
  2-Oxoglutarate <=> Succinyl-CoA. 2-Oxoglutarate + CoA + NAD+ <=> Succinyl-CoA + CO2 + NADH + H+ (R08549, EC 1.2.1.105). Catalysed by 2-oxoglutarate dehydrogenase E1 component: sucA; dihydrolipoyl dehydrogenase: LEN_2300, lpdA; 2-oxoglutarate dehydrogenase E2 component (dihydrolipoamide succinyltransferase): LEN_2301.
  L-Glutamine <=> D-Glutamine (R00579, EC 5.1.1.10). Catalysed by amino-acid racemase: LEN_0069.
  5'-Methylthioadenosine <=> 5'-S-Methyl-5'-thioinosine. 5'-Methylthioadenosine + H2O <=> 5'-S-Methyl-5'-thioinosine + Ammonia (R09660, EC 3.5.4.31). Catalysed by 5-methylthioadenosine/S-adenosylhomocysteine deaminase: LEN_3165.
  5'-S-Methyl-5'-thioinosine <=> S-Methyl-5-thio-D-ribose 1-phosphate. 5'-S-Methyl-5'-thioinosine + Orthophosphate <=> Hypoxanthine + S-Methyl-5-thio-D-ribose 1-phosphate (R09668, EC 2.4.2.44). Catalysed by 5'-methylthioinosine phosphorylase: mtaP (LEN_3247).
  2-Methylpropanoyl-CoA <=> 2-Methylprop-2-enoyl-CoA. 2-Methylpropanoyl-CoA + Acceptor <=> 2-Methylprop-2-enoyl-CoA + Reduced acceptor (R02661, EC 1.3.8.7). Catalysed by acyl-CoA dehydrogenase: LEN_2704.
  2-Methylprop-2-enoyl-CoA <=> (S)-3-Hydroxyisobutyryl-CoA. 2-Methylprop-2-enoyl-CoA + H2O <=> (S)-3-Hydroxyisobutyryl-CoA (R04224, EC 4.2.1.17). Catalysed by 3-hydroxyacyl-CoA dehydrogenase / enoyl-CoA hydratase / 3-hydroxybutyryl-CoA epimerase: LEN_3265.
  (S)-3-Hydroxyisobutyrate <=> (S)-Methylmalonate semialdehyde. (S)-3-Hydroxyisobutyrate + NAD+ <=> (S)-Methylmalonate semialdehyde + NADH + H+ (R05066, EC 1.1.1.31). Catalysed by 3-hydroxyisobutyrate dehydrogenase: garR (LEN_4352), LEN_4696.
  (S)-Methylmalonate semialdehyde <=> Propanoyl-CoA. (S)-Methylmalonate semialdehyde + CoA + NAD+ <=> Propanoyl-CoA + CO2 + NADH + H+ (R00935, EC 1.2.1.27). Catalysed by malonate-semialdehyde dehydrogenase (acetylating) / methylmalonate-semialdehyde dehydrogenase: iolA.
  (S)-Methylmalonate semialdehyde <=> L-3-Aminoisobutanoate. L-3-Aminoisobutanoate + 2-Oxoglutarate <=> (S)-Methylmalonate semialdehyde + L-Glutamate (R04188, EC 2.6.1.22). Catalysed by 4-aminobutyrate aminotransferase / (S)-3-amino-2-methylpropionate transaminase / 5-aminovalerate transaminase: LEN_0212.
  2-Methylpropanoyl-CoA <=> [Dihydrolipoyllysine-residue (2-methylpropanoyl)transferase] S-(2-methylpropanoyl)dihydrolipoyllysine. 2-Methylpropanoyl-CoA + Enzyme N6-(dihydrolipoyl)lysine <=> CoA + [Dihydrolipoyllysine-residue (2-methylpropanoyl)transferase] S-(2-methylpropanoyl)dihydrolipoyllysine (R02662, EC 2.3.1.168). Catalysed by 2-oxoisovalerate dehydrogenase E2 component (dihydrolipoyl transacylase): LEN_0901.
  (9Z,12Z,15Z)-Octadecatrienoic acid <=> Phosphatidylcholine. Phosphatidylcholine + H2O <=> 1-Acyl-sn-glycero-3-phosphocholine + (9Z,12Z,15Z)-Octadecatrienoic acid (R07859, EC 3.1.1.4). Catalysed by phospholipase A1/A2: LEN_1972.
  (9Z,12Z,15Z)-Octadecatrienoic acid <=> Phosphatidylcholine. Phosphatidylcholine + H2O <=> 2-Acyl-sn-glycero-3-phosphocholine + (9Z,12Z,15Z)-Octadecatrienoic acid (R07860, EC 3.1.1.32). Catalysed by phospholipase A1/A2: LEN_1972.
  D-Phenylalanine <=> Phenylpyruvate. D-Phenylalanine + H2O + Quinone <=> Phenylpyruvate + Ammonia + Hydroquinone (R01374, EC 1.4.5.1). Catalysed by D-amino-acid dehydrogenase: LEN_3494, LEN_4288.
  Phenylpyruvate <=> 2-Hydroxyphenylacetate. Phenylpyruvate + Oxygen <=> 2-Hydroxyphenylacetate + CO2 (R01372, EC 1.13.11.27). Catalysed by 4-hydroxyphenylpyruvate dioxygenase: hpd.
  2-Phenylacetamide <=> Phenylacetic acid. 2-Phenylacetamide + H2O <=> Phenylacetic acid + Ammonia (R02540, EC 3.5.1.4). Catalysed by amidase: gatA (LEN_1382).
  3-Fumarylpyruvate <=> Fumarate + Pyruvate. 3-Fumarylpyruvate + H2O <=> Fumarate + Pyruvate (R01085, EC 3.7.1.20). Catalysed by fumarylpyruvate hydrolase: LEN_3954.
  L-Phenylalanine <=> 2-Phenylacetamide. L-Phenylalanine + Oxygen <=> 2-Phenylacetamide + CO2 (R00698, EC 1.11.1.21). Catalysed by catalase-peroxidase: LEN_1153, katG (LEN_1839).
  L-Phenylalanine <=> L-Tyrosine. Tetrahydrobiopterin + L-Phenylalanine + Oxygen <=> Dihydrobiopterin + L-Tyrosine + H2O (R01795, EC 1.14.16.1). Catalysed by phenylalanine-4-hydroxylase: LEN_0064.
  L-Tyrosine + 3,4-Dihydroxy-L-phenylalanine <=> Dopaquinone. 3,4-Dihydroxy-L-phenylalanine + L-Tyrosine + Oxygen <=> Dopaquinone + 3,4-Dihydroxy-L-phenylalanine + H2O (R02078, EC 1.14.18.1). Catalysed by tyrosinase: melC2.
  Mandelonitrile <=> Prunasin. Prunasin + H2O <=> Mandelonitrile + D-Glucose (R02558, EC 3.2.1.21). Catalysed by beta-glucosidase: LEN_2648, LEN_4821.
  Prunasin <=> Amygdalin. Prunasin + D-Glucose <=> Amygdalin + H2O (R02985, EC 3.2.1.21). Catalysed by beta-glucosidase: LEN_2648, LEN_4821.
  Quercetin <=> Isoquercitrin. Isoquercitrin + H2O <=> Quercetin + beta-D-Glucose (R13065, EC 3.2.1.21). Catalysed by beta-glucosidase: LEN_2648, LEN_4821.
  4-Coumaryl alcohol <=> p-Hydroxyphenyl lignin (R04007, EC 1.11.1.21). Catalysed by catalase-peroxidase: LEN_1153, katG.
  Coniferyl alcohol <=> Guaiacyl lignin (R02596, EC 1.11.1.21). Catalysed by catalase-peroxidase: LEN_1153, katG.
  Sinapyl alcohol <=> Syringyl lignin (R03919, EC 1.11.1.21). Catalysed by catalase-peroxidase: LEN_1153, katG.
  Itaconate <=> Itaconyl-CoA. ATP + Itaconate + CoA <=> ADP + Orthophosphate + Itaconyl-CoA (R02404, EC 6.2.1.5). Catalysed by succinyl-CoA synthetase alpha subunit: sucD; succinyl-CoA synthetase beta subunit: sucC.
  2-Aminomuconate <=> gamma-Oxalocrotonate. 2-Aminomuconate + H2O <=> gamma-Oxalocrotonate + Ammonia (R03887, EC 3.5.99.5). Catalysed by 2-aminomuconate deaminase: LEN_2361.
  D-Fructose 6-phosphate <=> D-Fructose 1,6-bisphosphate. Diphosphate + D-Fructose 6-phosphate <=> Orthophosphate + D-Fructose 1,6-bisphosphate (R00764, EC 2.7.1.90). Catalysed by ATP-dependent phosphofructokinase / diphosphate-dependent phosphofructokinase: pfkA.
  GTP <=> GMP. GTP + H2O <=> GMP + Diphosphate (R00426, EC 3.6.1.9). Catalysed by nucleoside triphosphate diphosphatase: mazG.
  GTP <=> Guanosine 3'-diphosphate 5'-triphosphate. ATP + GTP <=> AMP + Guanosine 3'-diphosphate 5'-triphosphate (R00429, EC 2.7.6.5). Catalysed by GTP pyrophosphokinase: LEN_1187; GTP diphosphokinase / guanosine-3',5'-bis(diphosphate) 3'-diphosphatase: LEN_0840, relA (LEN_4048).
  Guanosine 3'-diphosphate 5'-triphosphate <=> Guanosine 3',5'-bis(diphosphate). Guanosine 3'-diphosphate 5'-triphosphate + H2O <=> Guanosine 3',5'-bis(diphosphate) + Orthophosphate (R03409, EC 3.6.1.11, 3.6.1.40). Catalysed by exopolyphosphatase / guanosine-5'-triphosphate,3'-diphosphate pyrophosphatase: ppx (LEN_3320).
  Guanosine 3',5'-bis(diphosphate) <=> GDP. Guanosine 3',5'-bis(diphosphate) + H2O <=> GDP + Diphosphate (R00336, EC 3.1.7.2). Catalysed by GTP diphosphokinase / guanosine-3',5'-bis(diphosphate) 3'-diphosphatase: LEN_0840, relA.
  GDP <=> GTP. GTP + Pyruvate <=> GDP + Phosphoenolpyruvate (R00430, EC 2.7.1.40). Catalysed by pyruvate kinase: pykA.
  GTP <=> 3',5'-Cyclic GMP. GTP <=> 3',5'-Cyclic GMP + Diphosphate (R00434, EC 4.6.1.1). Catalysed by adenylate cyclase: LEN_4468.
  Guanine <=> GMP. GMP + Diphosphate <=> Guanine + 5-Phospho-alpha-D-ribose 1-diphosphate (R01229, EC 2.4.2.8). Catalysed by hypoxanthine phosphoribosyltransferase: hprT (LEN_3248).
  Xanthine <=> Xanthosine 5'-phosphate. Xanthosine 5'-phosphate + Diphosphate <=> Xanthine + 5-Phospho-alpha-D-ribose 1-diphosphate (R02142, EC 2.4.2.8). Catalysed by hypoxanthine phosphoribosyltransferase: hprT.
  Xanthosine 5'-phosphate <=> Xanthosine. Xanthosine 5'-phosphate + H2O <=> Xanthosine + Orthophosphate (R02719, EC 3.1.3.5). Catalysed by 5'-nucleotidase: LEN_2344; 5'/3'-nucleotidase: surE.
  dGTP <=> dGMP. dGTP + H2O <=> dGMP + Diphosphate (R01855, EC 3.6.1.-). Catalysed by XTP/dITP diphosphohydrolase: LEN_4054.
  Deoxyguanosine <=> dGMP. dGMP + H2O <=> Deoxyguanosine + Orthophosphate (R01968, EC 3.1.3.5). Catalysed by 5'-nucleotidase: LEN_2344; 5'/3'-nucleotidase: surE.
  Dihydrofolate <=> Folate. Dihydrofolate + NAD+ <=> Folate + NADH + H+ (R02235, EC 1.5.1.3). Catalysed by dihydrofolate reductase: LEN_1239.
  Folate <=> Tetrahydrofolate. Tetrahydrofolate + 2 NAD+ <=> Folate + 2 NADH + 2 H+ (R00937, EC 1.5.1.3). Catalysed by dihydrofolate reductase: LEN_1239.
  Folinic acid <=> 5,10-Methenyltetrahydrofolate. ATP + Folinic acid + H+ <=> ADP + Orthophosphate + 5,10-Methenyltetrahydrofolate (R02301, EC 6.3.3.2). Catalysed by 5-formyltetrahydrofolate cyclo-ligase: LEN_4074.
  Tetrahydrofolate <=> 10-Formyltetrahydrofolate. L-Methionyl-tRNA + 10-Formyltetrahydrofolate <=> Tetrahydrofolate + N-Formylmethionyl-tRNA (R03940, EC 2.1.2.9). Catalysed by methionyl-tRNA formyltransferase: fmt (LEN_4487).
  Tetrahydrofolate <=> 5,10-Methenyltetrahydrofolate. 5'-Phosphoribosylglycinamide + 5,10-Methenyltetrahydrofolate + H2O <=> 5'-Phosphoribosyl-N-formylglycinamide + Tetrahydrofolate (R04326, EC 2.1.2.2). Catalysed by phosphoribosylglycinamide formyltransferase 1: purN.
  Folate <=> Tetrahydrofolate. Tetrahydrofolate + 2 NADP+ <=> Folate + 2 NADPH + 2 H+ (R00940, EC 1.5.1.3). Catalysed by dihydrofolate reductase: LEN_1239.
  Dihydrofolate <=> Folate. Dihydrofolate + NADP+ <=> Folate + NADPH + H+ (R02236, EC 1.5.1.3). Catalysed by dihydrofolate reductase: LEN_1239.
  Thiosulfate <=> Sulfite. Thiosulfate + Cyanide ion <=> Sulfite + Thiocyanate (R01931, EC 2.8.1.1). Catalysed by thiosulfate/3-mercaptopyruvate sulfurtransferase: sseB.
  P1,P4-Bis(5'-adenosyl)tetraphosphate <=> ADP. P1,P4-Bis(5'-adenosyl)tetraphosphate + H2O <=> 2 ADP (R00125, EC 3.6.1.41). Catalysed by bis(5'-nucleosyl)-tetraphosphatase (symmetrical): LEN_1242.
  AMP <=> Adenine. AMP + H2O <=> Adenine + D-Ribose 5-phosphate (R00182, EC 3.2.2.4). Catalysed by AMP nucleosidase: LEN_0483; pyrimidine/purine-5'-nucleotide nucleosidase: LEN_1544.
  AMP <=> Adenosine. ATP + Adenosine <=> ADP + AMP (R00185, EC 2.7.1.20). Catalysed by adenosine kinase: LEN_0703.
  Adenosine <=> Adenine. Adenosine + Orthophosphate <=> Adenine + alpha-D-Ribose 1-phosphate (R01561, EC 2.4.2.1). Catalysed by purine-nucleoside/S-methyl-5'-thioadenosine phosphorylase / adenosine deaminase: LEN_1099.
  AMP <=> Adenine. AMP + Diphosphate <=> Adenine + 5-Phospho-alpha-D-ribose 1-diphosphate (R00190, EC 2.4.2.7). Catalysed by adenine phosphoribosyltransferase: apt (LEN_1263).
  ATP <=> AMP. ATP + H2O <=> AMP + Diphosphate (R00087, EC 3.6.1.9). Catalysed by nucleoside triphosphate diphosphatase: mazG.
  ATP <=> 3',5'-Cyclic AMP. ATP <=> 3',5'-Cyclic AMP + Diphosphate (R00089, EC 4.6.1.1). Catalysed by adenylate cyclase: LEN_4468.
  dATP <=> dADP. dATP + Pyruvate <=> dADP + Phosphoenolpyruvate (R01138, EC 2.7.1.40). Catalysed by pyruvate kinase: pykA.
  dADP <=> dAMP. ATP + dAMP <=> ADP + dADP (R01547, EC 2.7.4.3). Catalysed by adenylate kinase: adk.
  dAMP <=> Deoxyadenosine. dAMP + H2O <=> Deoxyadenosine + Orthophosphate (R02088, EC 3.1.3.5). Catalysed by 5'-nucleotidase: LEN_2344; 5'/3'-nucleotidase: surE.
  Deoxyadenosine <=> Deoxyinosine. Deoxyadenosine + H2O <=> Deoxyinosine + Ammonia (R02556, EC 3.5.4.4). Catalysed by adenosine deaminase: add.
  Sulfite <=> Sulfate. Sulfite + Quinone + H2O <=> Sulfate + Hydroquinone (R11487, EC 1.8.5.6). Catalysed by sulfite dehydrogenase (quinone) subunit SoeA: LEN_0673; sulfite dehydrogenase (quinone) subunit SoeB: LEN_0671; sulfite dehydrogenase (quinone) subunit SoeC: LEN_0670.
  L-Methionine <=> L-Methionine S-oxide. L-Methionine + Thioredoxin disulfide + H2O <=> L-Methionine S-oxide + Thioredoxin (R02025, EC 1.8.4.14). Catalysed by L-methionine (R)-S-oxide reductase: LEN_4229.
  Cob(I)yrinate a,c diamide <=> Adenosyl cobyrinate a,c diamide. Cob(I)yrinate a,c diamide + ATP <=> Adenosyl cobyrinate a,c diamide + Triphosphate (R05220, EC 2.5.1.17). Catalysed by cob(I)alamin adenosyltransferase: LEN_1250; cob(I)alamin adenosyltransferase: cobA.
  1-(5'-Phosphoribosyl)-5-amino-4-imidazolecarboxamide <=> 5-Amino-4-imidazolecarboxyamide. 1-(5'-Phosphoribosyl)-5-amino-4-imidazolecarboxamide + Diphosphate <=> 5-Amino-4-imidazolecarboxyamide + 5-Phospho-alpha-D-ribose 1-diphosphate (R04378, EC 2.4.2.7). Catalysed by adenine phosphoribosyltransferase: apt.
  IMP <=> Hypoxanthine. IMP + Diphosphate <=> Hypoxanthine + 5-Phospho-alpha-D-ribose 1-diphosphate (R01132, EC 2.4.2.8). Catalysed by hypoxanthine phosphoribosyltransferase: hprT.
  Dimethylallyl diphosphate <=> tRNA containing 6-isopentenyladenosine. Dimethylallyl diphosphate + tRNA adenine <=> Diphosphate + tRNA containing 6-isopentenyladenosine (R01122, EC 2.5.1.75). Catalysed by tRNA dimethylallyltransferase: miaA (LEN_3451).
  3-Methyl-2-oxobutanoic acid <=> L-Valine. L-Valine + Pyruvate <=> 3-Methyl-2-oxobutanoic acid + L-Alanine (R01215, EC 2.6.1.66). Catalysed by alanine-synthesizing transaminase: aspB.
  3-Methyl-2-oxobutanoic acid <=> L-Valine. L-Valine + H2O + NAD+ <=> 3-Methyl-2-oxobutanoic acid + Ammonia + NADH + H+ (R01434, EC 1.4.1.9). Catalysed by leucine dehydrogenase: vdh (LEN_3028).
  3-Methyl-2-oxobutanoic acid <=> [Dihydrolipoyllysine-residue (2-methylpropanoyl)transferase] S-(2-methylpropanoyl)dihydrolipoyllysine. 3-Methyl-2-oxobutanoic acid + Enzyme N6-(lipoyl)lysine <=> [Dihydrolipoyllysine-residue (2-methylpropanoyl)transferase] S-(2-methylpropanoyl)dihydrolipoyllysine + CO2 (R01701, EC 1.2.4.4). Catalysed by 2-oxoisovalerate dehydrogenase E1 component subunit alpha: LEN_0904; 2-oxoisovalerate dehydrogenase E1 component subunit beta: LEN_0903; 2-oxoisovalerate dehydrogenase E1 component: LEN_1986.
  2-Oxobutanoate <=> 2-(alpha-Hydroxypropyl)thiamine diphosphate. 2-Oxobutanoate + Thiamin diphosphate <=> 2-(alpha-Hydroxypropyl)thiamine diphosphate + CO2 (R10996, EC 1.2.4.4). Catalysed by 2-oxoisovalerate dehydrogenase E1 component subunit alpha: LEN_0904; 2-oxoisovalerate dehydrogenase E1 component subunit beta: LEN_0903; 2-oxoisovalerate dehydrogenase E1 component: LEN_1986.
  2-(alpha-Hydroxypropyl)thiamine diphosphate <=> Enzyme N6-(S-propyldihydrolipoyl)lysine. 2-(alpha-Hydroxypropyl)thiamine diphosphate + Enzyme N6-(lipoyl)lysine <=> Enzyme N6-(S-propyldihydrolipoyl)lysine + Thiamin diphosphate (R10997, EC 1.2.4.4). Catalysed by 2-oxoisovalerate dehydrogenase E1 component subunit alpha: LEN_0904; 2-oxoisovalerate dehydrogenase E1 component subunit beta: LEN_0903; 2-oxoisovalerate dehydrogenase E1 component: LEN_1986.
  (S)-3-Methyl-2-oxopentanoic acid <=> L-Isoleucine. L-Isoleucine + NAD+ + H2O <=> (S)-3-Methyl-2-oxopentanoic acid + Ammonia + NADH + H+ (R02196, EC 1.4.1.9). Catalysed by leucine dehydrogenase: vdh.
